SRR9206458.asm1 (Gibbons-Lab/2021_microbiome_course_data): Pentose phosphate pathway
Organism: an organism or community that the file does not name
12 reactions and 10 genes.
The model file names no subsystems; reactions are grouped by the subsystem or pathway that their identifiers have in BiGG, VMH, KEGG or MetaCyc, so a group may be only a fragment of its pathway.

1. Glucose 6-phosphate dehydrogenase, EC 1.1.1.363, 1.1.1.49
   D-Glucose 6-phosphate + NADP+ ⇌ 6-phospho-D-glucono-1,5-lactone + H+ + NADPH  (cytosol)

2. 6-phosphogluconolactonase, EC 3.1.1.31
   6-phospho-D-glucono-1,5-lactone + H2O → 6-Phospho-D-gluconate + H+  (cytosol)
   Genes: k141_62_102

3. 6-phosphogluconate dehydratase, EC 4.2.1.12
   6-Phospho-D-gluconate → 2-Dehydro-3-deoxy-D-gluconate 6-phosphate + H2O  (cytosol)
   Genes: k141_60_31

4. 2-dehydro-3-deoxy-phosphogluconate aldolase, EC 4.1.2.14, 4.1.2.55
   2-Dehydro-3-deoxy-D-gluconate 6-phosphate → Glyceraldehyde 3-phosphate + Pyruvate  (cytosol)

5. Transaldolase, EC 2.2.1.2
   Glyceraldehyde 3-phosphate + Sedoheptulose 7-phosphate ⇌ D-Erythrose 4-phosphate + D-Fructose 6-phosphate  (cytosol)
   Genes: k141_32_1

6. Sedoheptulose 1,7-bisphosphate D-glyceraldehyde-3-phosphate-lyase, EC 4.1.2.13
   Sedoheptulose 1,7-bisphosphate ⇌ Dihydroxyacetone phosphate + D-Erythrose 4-phosphate  (cytosol)
   Genes: k141_51_293

7. Transketolase, EC 2.2.1.1
   D-Erythrose 4-phosphate + D-Xylulose 5-phosphate ⇌ D-Fructose 6-phosphate + Glyceraldehyde 3-phosphate  (cytosol)
   Genes: k141_61_40

8. Transketolase, EC 2.2.1.1
   Alpha-D-Ribose 5-phosphate + D-Xylulose 5-phosphate ⇌ Glyceraldehyde 3-phosphate + Sedoheptulose 7-phosphate  (cytosol)
   Genes: k141_61_40

9. Phosphofructokinase (s7p), EC 2.7.1.11
   ATP + Sedoheptulose 7-phosphate → ADP + H+ + Sedoheptulose 1,7-bisphosphate  (cytosol)
   Genes: k141_25_85 or k141_34_144

10. Glucose 6 phosphate isomerase, EC 5.1.3.15, 5.3.1.9
   D-Glucose 6-phosphate ⇌ Beta D glucose 6 phosphate  (cytosol)
   Genes: k141_25_188

11. Ribose-5-phosphate isomerase, EC 5.3.1.6
   Alpha-D-Ribose 5-phosphate ⇌ D-Ribulose 5-phosphate  (cytosol)
   Genes: k141_62_151

12. Ribulose 5-phosphate 3-epimerase, EC 5.1.3.1
   D-Ribulose 5-phosphate ⇌ D-Xylulose 5-phosphate  (cytosol)
   Genes: k141_62_122